Metabolic pathways - Citrobacter enshiensis (part 8 of 9)
KEGG pathway cens01100
Organism: Citrobacter enshiensis (Prokaryotes > Bacteria > Enterobacteria > Citrobacter)
The steps and any description are KEGG's general ones. This genome's genes are matched to them by orthology.

Further reactions:
  O-Succinyl-L-homoserine <=> L-Homocysteine. O-Succinyl-L-homoserine + Hydrogen sulfide <=> L-Homocysteine + Succinate (R01288, EC 2.5.1.48). Catalysed by cystathionine gamma-synthase: metB.
  Indolepyruvate <=> Indole-3-acetaldehyde. Indolepyruvate <=> Indole-3-acetaldehyde + CO2 (R01974, EC 4.1.1.74). Catalysed by indolepyruvate decarboxylase: P2W74_06985.
  Phenylacetyl-CoA <=> Phenylacetic acid. Phenylacetyl-CoA + H2O <=> Phenylacetic acid + CoA (R09840, EC 3.1.2.-). Catalysed by acyl-CoA thioesterase: paaI (P2W74_11655).
  3,4-Dihydroxyphenylacetaldehyde <=> 3,4-Dihydroxyphenylacetate. 3,4-Dihydroxyphenylacetaldehyde + NAD+ + H2O <=> 3,4-Dihydroxyphenylacetate + NADH + H+ (R03300, EC 1.2.1.39). Catalysed by phenylacetaldehyde dehydrogenase: P2W74_05335, P2W74_11545.
  3-Hydroxyanthranilate <=> Cinnavalininate. 2 3-Hydroxyanthranilate + 4 Oxygen <=> Cinnavalininate + 2 Superoxide + 2 Hydrogen peroxide + 2 H+ (R02670, EC 1.11.1.21). Catalysed by catalase-peroxidase: katG.
  Nicotinate D-ribonucleotide <=> Nicotinate. Nicotinate D-ribonucleotide + Diphosphate + ADP + Orthophosphate <=> Nicotinate + 5-Phospho-alpha-D-ribose 1-diphosphate + ATP + H2O + H+ (R01724, EC 6.3.4.21). Catalysed by nicotinate phosphoribosyltransferase: pncB (P2W74_14810).
  Nicotinate <=> Nicotinamide. Nicotinamide + H2O <=> Nicotinate + Ammonia (R01268, EC 3.5.1.19). Catalysed by nicotinamidase/pyrazinamidase: pncA (P2W74_13405).
  Nicotinate D-ribonucleotide <=> Deamino-NAD+. Deamino-NAD+ + H2O <=> AMP + Nicotinate D-ribonucleotide (R03004, EC 3.6.1.22, 3.6.1.9). Catalysed by NAD+ diphosphatase: nudC (P2W74_21760); nucleoside triphosphate diphosphatase: mazG.
  Nicotinate D-ribonucleotide <=> Nicotinate D-ribonucleoside. Nicotinate D-ribonucleotide + H2O <=> Nicotinate D-ribonucleoside + Orthophosphate (R03346, EC 3.1.3.5). Catalysed by 5'-nucleotidase: nagD; 5'/3'-nucleotidase: surE; 5'-nucleotidase / UDP-sugar diphosphatase: ushA.
  Nicotinate D-ribonucleoside <=> Nicotinate. Nicotinate D-ribonucleoside + Orthophosphate <=> Nicotinate + alpha-D-Ribose 1-phosphate + H+ (R02295, EC 2.4.2.1). Catalysed by purine-nucleoside phosphorylase: xapA.
  NAD+ <=> NADP+. ATP + NAD+ <=> ADP + NADP+ (R00104, EC 2.7.1.23). Catalysed by NAD+ kinase: nadK (P2W74_05790).
  NAD+ <=> NADP+. NADPH + NAD+ <=> NADP+ + NADH (R00112, EC 1.6.1.1). Catalysed by NAD(P) transhydrogenase: sthA (P2W74_21945).
  NAD+ <=> Nicotinamide. NAD+ + Histone N6-acetyl-L-lysine + H2O <=> Nicotinamide + Histone-L-lysine + O-Acetyl-ADP-ribose + H+ (R10633, EC 2.3.1.286). Catalysed by NAD-dependent protein deacetylase/lipoamidase: cobB (P2W74_10145).
  NAD+ <=> Nicotinamide. NAD+ + Protein N6-acetyl-L-lysine + H2O <=> Nicotinamide + Protein lysine + O-Acetyl-ADP-ribose + H+ (R10634, EC 2.3.1.286). Catalysed by NAD-dependent protein deacetylase/lipoamidase: cobB.
  NAD+ <=> NADP+. NADPH + NAD+ + H+ <=> NADP+ + NADH + H+ (R13176, EC 7.1.1.1). Catalysed by proton-translocating NAD(P)+ transhydrogenase subunit alpha: pntA (P2W74_12505); proton-translocating NAD(P)+ transhydrogenase subunit beta: pntB (P2W74_12500).
  dGDP <=> dGTP. dGTP + Pyruvate <=> dGDP + Phosphoenolpyruvate (R01858, EC 2.7.1.40). Catalysed by pyruvate kinase: pykF, pyk.
  dGDP <=> dGMP. ATP + dGMP <=> ADP + dGDP (R02090, EC 2.7.4.8). Catalysed by guanylate kinase: gmk.
  dCDP <=> dCMP. ATP + dCMP <=> ADP + dCDP (R01665, EC 2.7.4.25). Catalysed by CMP/dCMP kinase: cmk.
  L-Alanine <=> D-Alanine (R00401, EC 5.1.1.1). Catalysed by alanine racemase: dadX (P2W74_13630), alr (P2W74_21490).
  Formate <=> CO2. Formate + NAD+ <=> H+ + CO2 + NADH (R00519, EC 1.17.1.9). Catalysed by formate dehydrogenase major subunit: fdnG (P2W74_22530); formate dehydrogenase iron-sulfur subunit: fdxH (P2W74_22535); formate dehydrogenase subunit gamma: fdoI (P2W74_22540).
  L-Arginine <=> D-Arginine (R00567, EC 5.1.1.10). Catalysed by amino-acid racemase: P2W74_04320.
  Indole <=> L-Tryptophan. L-Serine + Indole <=> L-Tryptophan + H2O (R00674, EC 4.2.1.20). Catalysed by tryptophan synthase alpha chain: trpA; tryptophan synthase beta chain: trpB.
  Pyridoxal phosphate <=> Pyridoxamine phosphate. Pyridoxamine phosphate + H2O + Oxygen <=> Pyridoxal phosphate + Ammonia + Hydrogen peroxide (R00277, EC 1.4.3.5). Catalysed by pyridoxamine 5'-phosphate oxidase: pdxH.
  Pyridoxamine phosphate <=> Pyridoxamine. ATP + Pyridoxamine <=> ADP + Pyridoxamine phosphate (R02493, EC 2.7.1.35). Catalysed by pyridoxine kinase: pdxK, pdxY.
  D-Gluconic acid <=> 6-Phospho-D-gluconate. ATP + D-Gluconic acid <=> ADP + 6-Phospho-D-gluconate (R01737, EC 2.7.1.12). Catalysed by gluconokinase: gntK (P2W74_01290).
  2-Dehydro-3-deoxy-D-gluconate <=> (4S)-4,6-Dihydroxy-2,5-dioxohexanoate. 2-Dehydro-3-deoxy-D-gluconate + NAD+ <=> (4S)-4,6-Dihydroxy-2,5-dioxohexanoate + NADH + H+ (R01542, EC 1.1.1.127). Catalysed by 2-dehydro-3-deoxy-D-gluconate 5-dehydrogenase: kduD (P2W74_04315), kduD (P2W74_13220).
  Thiamine <=> Thiamin monophosphate. ATP + Thiamine <=> ADP + Thiamin monophosphate (R02134, EC 2.7.1.89). Catalysed by thiamine kinase: thiK (P2W74_10075).
  Thymine <=> Thymidine. Thymidine + Orthophosphate <=> Thymine + 2-Deoxy-D-ribose 1-phosphate (R01570, EC 2.4.2.2). Catalysed by purine/pyrimidine-nucleoside phosphorylase: ppnP.
  Thymidine <=> dTMP. ATP + Thymidine <=> ADP + dTMP (R01567, EC 2.7.1.21). Catalysed by thymidine kinase: tdk (P2W74_10635).
  dTTP <=> dTMP. dTTP + H2O <=> dTMP + Diphosphate (R11323, EC 3.6.1.9, 3.6.1.-). Catalysed by nucleoside triphosphate diphosphatase: mazG; nucleoside triphosphate pyrophosphatase: P2W74_02165.
  dTMP <=> Thymine. dTMP + H2O <=> Thymine + 2-Deoxy-D-ribose 1-phosphate (R12956, EC 3.2.2.10). Catalysed by pyrimidine/purine-5'-nucleotide nucleosidase: ppnN.
  Thymidine <=> dTMP. dTMP + H2O <=> Thymidine + Orthophosphate (R01569, EC 3.1.3.5, 3.1.3.89). Catalysed by 5'-nucleotidase: nagD; 5'/3'-nucleotidase: surE; 5'-deoxynucleotidase: yfbR; 5'-nucleotidase / UDP-sugar diphosphatase: ushA.
  7,8-Diaminononanoate <=> 8-Amino-7-(carboxyamino)nonanoate. 7,8-Diaminononanoate + CO2 <=> 8-Amino-7-(carboxyamino)nonanoate (R12933, EC 6.3.3.3). Catalysed by dethiobiotin synthetase: bioD.
  3-Hydroxypimeloyl-CoA <=> 3-Oxopimeloyl-CoA. 3-Hydroxypimeloyl-CoA + NAD+ <=> 3-Oxopimeloyl-CoA + NADH + H+ (R05305, EC 1.1.1.35). Catalysed by 3-hydroxyacyl-CoA dehydrogenase / enoyl-CoA hydratase / 3-hydroxybutyryl-CoA epimerase: fadJ; 3-hydroxyacyl-CoA dehydrogenase / enoyl-CoA hydratase / 3-hydroxybutyryl-CoA epimerase / enoyl-CoA isomerase: fadB.
  3-Oxopimeloyl-CoA <=> Glutaryl-CoA. 3-Oxopimeloyl-CoA + CoA <=> Glutaryl-CoA + Acetyl-CoA (R05586, EC 2.3.1.16). Catalysed by acetyl-CoA acyltransferase: fadI, fadA.
  Biotin <=> Biotinyl-5'-AMP. ATP + Biotin <=> Diphosphate + Biotinyl-5'-AMP (R01074, EC 6.3.4.15). Catalysed by BirA family transcriptional regulator, biotin operon repressor / biotin---[acetyl-CoA-carboxylase] ligase: birA (P2W74_21885).
  Biotinyl-5'-AMP <=> Holo-[carboxylase]. Biotinyl-5'-AMP + Apo-[carboxylase] <=> AMP + Holo-[carboxylase] (R05145, EC 6.3.4.15). Catalysed by BirA family transcriptional regulator, biotin operon repressor / biotin---[acetyl-CoA-carboxylase] ligase: birA.
  HCO3- <=> CO2. HCO3- + H+ <=> CO2 + H2O (R10092, EC 4.2.1.1). Catalysed by carbonic anhydrase: can (P2W74_18875).
  Starch <=> Dextrin. Starch <=> Dextrin + Maltose (R02112, EC 3.2.1.1). Catalysed by alpha-amylase: malS (P2W74_00665), amyA (P2W74_09490).
  Maltodextrin <=> Maltose. Maltodextrin + H2O <=> Maltose (R11262, EC 3.2.1.1). Catalysed by alpha-amylase: malS, amyA.
  Maltose <=> D-Glucose. Maltose + H2O <=> 2 D-Glucose (R00028, EC 3.2.1.20). Catalysed by alpha-glucosidase: P2W74_15460, malZ.
  Maltose <=> D-Glucose. Amylose + n D-Glucose <=> n Maltose (R05196, EC 2.4.1.25). Catalysed by 4-alpha-glucanotransferase: malQ.
  Tetrahydrobiopterin <=> 7,8-Dihydrobiopterin. Tetrahydrobiopterin + NADP+ <=> 7,8-Dihydrobiopterin + NADPH + H+ (R11765, EC 1.5.1.3). Catalysed by dihydrofolate reductase: folA.
  O-Acetyl-L-serine <=> S-Sulfo-L-cysteine. O-Acetyl-L-serine + Thiosulfate <=> S-Sulfo-L-cysteine + Acetate (R03132, EC 2.5.1.144). Catalysed by S-sulfo-L-cysteine synthase (O-acetyl-L-serine-dependent): cysM (P2W74_06815).
  Naringenin <=> Naringenin 7-O-beta-D-glucoside. Naringenin 7-O-beta-D-glucoside + H2O <=> Naringenin + beta-D-Glucose (R13081, EC 3.2.1.21). Catalysed by beta-glucosidase: bglX.
  N-Acetylneuraminate <=> N-Acetyl-D-mannosamine. N-Acetylneuraminate <=> N-Acetyl-D-mannosamine + Pyruvate (R01811, EC 4.1.3.3). Catalysed by N-acetylneuraminate lyase: nanA (P2W74_02285).
  Tyramine <=> 4-Hydroxyphenylacetaldehyde. Tyramine + H2O + Oxygen <=> 4-Hydroxyphenylacetaldehyde + Ammonia + Hydrogen peroxide (R02382, EC 1.4.3.21). Catalysed by primary-amine oxidase: tynA.
  1,3-Diaminopropane <=> 3-Aminopropanal. 1,3-Diaminopropane + Oxygen + H2O <=> 3-Aminopropanal + Ammonia + Hydrogen peroxide (R03139, EC 1.4.3.21). Catalysed by primary-amine oxidase: tynA.
  (S)-4-Hydroxymandelonitrile <=> Dhurrin. Dhurrin + H2O <=> (S)-4-Hydroxymandelonitrile + beta-D-Glucose (R10035, EC 3.2.1.21). Catalysed by beta-glucosidase: bglX.
  3-Dehydrosphinganine <=> Oxidized ceramide. 3-Dehydrosphinganine + Acyl-CoA <=> Oxidized ceramide + CoA (R13552, EC 2.3.1.-). Catalysed by bacterial ceramide synthase: P2W74_14580.
  Reduced FMN <=> FMN. Reduced FMN + NADP+ <=> FMN + NADPH + H+ (R05706, EC 1.5.1.38). Catalysed by FMN reductase: ssuE.
  Reduced FMN <=> Prenylated FMNH2. Dimethylallyl phosphate + Reduced FMN <=> Prenylated FMNH2 + Orthophosphate (R11225, EC 2.5.1.129). Catalysed by flavin prenyltransferase: ubiX.
  L-Ribulose 5-phosphate <=> L-Ribulose. ATP + L-Ribulose <=> ADP + L-Ribulose 5-phosphate (R02439, EC 2.7.1.16). Catalysed by L-ribulokinase: araB.
  S-(Hydroxymethyl)glutathione <=> S-Formylglutathione. S-(Hydroxymethyl)glutathione + NAD+ <=> S-Formylglutathione + NADH + H+ (R06983, EC 1.1.1.284). Catalysed by S-(hydroxymethyl)glutathione dehydrogenase / alcohol dehydrogenase: P2W74_11750.
  S-Formylglutathione <=> Formate. S-Formylglutathione + H2O <=> Formate + Glutathione (R00527, EC 3.1.2.12). Catalysed by S-formylglutathione hydrolase: fghA (P2W74_07955).
  Trimethylamine <=> Trimethylamine N-oxide. Trimethylamine + 2 Ferricytochrome c + H2O <=> Trimethylamine N-oxide + 2 Ferrocytochrome c + 2 H+ (R02560, EC 1.7.2.3). Catalysed by trimethylamine-N-oxide reductase (cytochrome c): P2W74_06395.
  Molybdoenzyme molybdenum cofactor <=> Guanylyl molybdenum cofactor. Molybdoenzyme molybdenum cofactor + GTP <=> Guanylyl molybdenum cofactor + Diphosphate (R11581, EC 2.7.7.77). Catalysed by molybdenum cofactor guanylyltransferase: mobA (P2W74_22710).
  Molybdoenzyme molybdenum cofactor <=> Cytidylyl molybdenum cofactor. Molybdoenzyme molybdenum cofactor + CTP <=> Cytidylyl molybdenum cofactor + Diphosphate (R11582, EC 2.7.7.76). Catalysed by molybdenum cofactor cytidylyltransferase: mocA (P2W74_04060).
  Dopamine <=> 3,4-Dihydroxyphenylacetaldehyde. Dopamine + H2O + Oxygen <=> 3,4-Dihydroxyphenylacetaldehyde + Ammonia + Hydrogen peroxide (R04300, EC 1.4.3.21). Catalysed by primary-amine oxidase: tynA.
  5-Oxoproline <=> L-Glutamate. ATP + 5-Oxoproline + 2 H2O <=> ADP + Orthophosphate + L-Glutamate (R00251, EC 3.5.2.9). Catalysed by 5-oxoprolinase (ATP-hydrolysing) subunit A: pxpA (P2W74_16045); 5-oxoprolinase (ATP-hydrolysing) subunit B: pxpB (P2W74_16055); 5-oxoprolinase (ATP-hydrolysing) subunit C: P2W74_16050.
  Propanoate <=> Propanoyl-CoA. ATP + Propanoate + CoA <=> AMP + Diphosphate + Propanoyl-CoA (R00925, EC 6.2.1.1, 6.2.1.17). Catalysed by acetyl-CoA synthetase: acs; propionyl-CoA synthetase: prpE (P2W74_17855).
  Propanoate <=> Propanoyl phosphate. ATP + Propanoate <=> ADP + Propanoyl phosphate (R01353, EC 2.7.2.1, 2.7.2.15). Catalysed by acetate kinase: ackA; propionate kinase: tdcD (P2W74_02770).
  D-Galactosamine 6-phosphate <=> D-Tagatose 6-phosphate. D-Galactosamine 6-phosphate + H2O <=> D-Tagatose 6-phosphate + Ammonia (R08365, EC 3.5.99.-). Catalysed by D-galactosamine 6-phosphate deaminase/isomerase: P2W74_02695.
  D-Tagatose 6-phosphate <=> D-Tagatose 1,6-bisphosphate. D-Tagatose 6-phosphate + ATP <=> D-Tagatose 1,6-bisphosphate + ADP (R03236, EC 2.7.1.11). Catalysed by 6-phosphofructokinase 1: pfkA, P2W74_22515; 6-phosphofructokinase 2: pfkB.
  D-Tagatose 1,6-bisphosphate <=> D-Glyceraldehyde 3-phosphate. D-Tagatose 1,6-bisphosphate <=> Glycerone phosphate + D-Glyceraldehyde 3-phosphate (R01069, EC 4.1.2.40). Catalysed by tagatose 1,6-diphosphate aldolase GatY/KbaY: kbaY (P2W74_02690); D-tagatose-1,6-bisphosphate aldolase subunit GatZ/KbaZ: kbaZ (P2W74_02705).
  D-Tagatose 6-phosphate <=> D-Tagatose 1,6-bisphosphate. CTP + D-Tagatose 6-phosphate <=> CDP + D-Tagatose 1,6-bisphosphate (R03237, EC 2.7.1.11). Catalysed by 6-phosphofructokinase 1: pfkA, P2W74_22515; 6-phosphofructokinase 2: pfkB.
  D-Tagatose 6-phosphate <=> D-Tagatose 1,6-bisphosphate. UTP + D-Tagatose 6-phosphate <=> UDP + D-Tagatose 1,6-bisphosphate (R03238, EC 2.7.1.11). Catalysed by 6-phosphofructokinase 1: pfkA, P2W74_22515; 6-phosphofructokinase 2: pfkB.
  D-Tagatose 6-phosphate <=> D-Tagatose 1,6-bisphosphate. ITP + D-Tagatose 6-phosphate <=> IDP + D-Tagatose 1,6-bisphosphate (R03239, EC 2.7.1.11). Catalysed by 6-phosphofructokinase 1: pfkA, P2W74_22515; 6-phosphofructokinase 2: pfkB.
  myo-Inositol 4-phosphate <=> myo-Inositol. myo-Inositol 4-phosphate + H2O <=> myo-Inositol + Orthophosphate (R01186, EC 3.1.3.25). Catalysed by myo-inositol-1(or 4)-monophosphatase: suhB.
  Glycerone <=> Glycerone phosphate. Phosphoenolpyruvate + Glycerone <=> Pyruvate + Glycerone phosphate (R01012, EC 2.7.1.121). Catalysed by phosphoenolpyruvate---glycerone phosphotransferase subunit DhaK: dhaK (P2W74_13580); phosphoenolpyruvate---glycerone phosphotransferase subunit DhaL: dhaL (P2W74_13585); phosphoenolpyruvate---glycerone phosphotransferase subunit DhaM: dhaM (P2W74_13590).
  Glycerone <=> Glycerol. Glycerol + NAD+ <=> Glycerone + NADH + H+ (R01034, EC 1.1.1.6). Catalysed by glycerol dehydrogenase: P2W74_01370, P2W74_22010.
  4-Aminobutyraldehyde <=> 4-Aminobutanoate. 4-Aminobutyraldehyde + NAD+ + H2O <=> 4-Aminobutanoate + NADH + H+ (R02549, EC 1.2.1.19). Catalysed by aminobutyraldehyde dehydrogenase: patD.
  N-Methylputrescine <=> 1-Methylpyrrolinium. N-Methylputrescine + Oxygen + H+ <=> 1-Methylpyrrolinium + Hydrogen peroxide + Ammonia (R04027, EC 1.4.3.21). Catalysed by primary-amine oxidase: tynA.
  Putrescine <=> N-Acetylputrescine. Acetyl-CoA + Putrescine <=> CoA + N-Acetylputrescine (R01154, EC 2.3.1.57). Catalysed by diamine N-acetyltransferase: speG (P2W74_12395).
  Putrescine <=> 4-Aminobutyraldehyde. Putrescine + 2-Oxoglutarate <=> 4-Aminobutyraldehyde + L-Glutamate (R01155, EC 2.6.1.82). Catalysed by putrescine aminotransferase: ygjG.
  3,4-Dihydroxymandelaldehyde <=> 3,4-Dihydroxyphenylethyleneglycol. 3,4-Dihydroxyphenylethyleneglycol + NAD+ <=> 3,4-Dihydroxymandelaldehyde + NADH + H+ (R04880, EC 1.1.1.1). Catalysed by alcohol dehydrogenase: fucO; S-(hydroxymethyl)glutathione dehydrogenase / alcohol dehydrogenase: P2W74_11750; acetaldehyde dehydrogenase / alcohol dehydrogenase: adhE; alcohol dehydrogenase, propanol-preferring: adhP; alcohol dehydrogenase: fucO, yiaY (P2W74_00605).
  L-Glutamate 5-semialdehyde <=> L-Glutamate. L-Glutamate 5-semialdehyde + NAD+ + H2O <=> L-Glutamate + NADH + H+ (R00245, EC 1.2.1.88). Catalysed by RHH-type transcriptional regulator, proline utilization regulon repressor / proline dehydrogenase / delta 1-pyrroline-5-carboxylate dehydrogenase: putA.
  3'-Phosphoadenylyl sulfate <=> Adenylyl sulfate. 3'-Phosphoadenylyl sulfate + H2O <=> Adenylyl sulfate + Orthophosphate (R00508, EC 3.1.3.7). Catalysed by 3'(2'), 5'-bisphosphate nucleotidase: cysQ (P2W74_20530).
  D-Galactose <=> D-Tagatose (R13545, EC 5.3.1.4). Catalysed by L-arabinose isomerase: araA.
  Lactose <=> alpha-D-Glucose + D-Galactose. Lactose + H2O <=> alpha-D-Glucose + D-Galactose (R01678, EC 3.2.1.23). Catalysed by beta-galactosidase: P2W74_17840; evolved beta-galactosidase subunit alpha: ebgA (P2W74_02925); evolved beta-galactosidase subunit beta: P2W74_02920.
  Raffinose <=> Sucrose. Raffinose + H2O <=> D-Galactose + Sucrose (R01103, EC 3.2.1.22). Catalysed by alpha-galactosidase: P2W74_06140, P2W74_18930.
  Melibiose <=> D-Glucose. Melibiose + H2O <=> D-Galactose + D-Glucose (R01101, EC 3.2.1.22). Catalysed by alpha-galactosidase: P2W74_06140, P2W74_18930.
  D-Gal alpha 1->6D-Gal alpha 1->6D-Glucose <=> D-Galactose. D-Gal alpha 1->6D-Gal alpha 1->6D-Glucose + H2O <=> D-Galactose + Melibiose (R05549, EC 3.2.1.22). Catalysed by alpha-galactosidase: P2W74_06140, P2W74_18930.
  Raffinose <=> Stachyose. Stachyose + H2O <=> Raffinose + D-Galactose (R03634, EC 3.2.1.22). Catalysed by alpha-galactosidase: P2W74_06140, P2W74_18930.
  sn-Glycerol 3-phosphate <=> Glycerone phosphate. sn-Glycerol 3-phosphate + NAD+ <=> Glycerone phosphate + NADH + H+ (R00842, EC 1.1.1.94). Catalysed by glycerol-3-phosphate dehydrogenase (NAD(P)+): gpsA (P2W74_00520).
  sn-Glycerol 3-phosphate <=> Glycerone phosphate. sn-Glycerol 3-phosphate + NADP+ <=> Glycerone phosphate + NADPH + H+ (R00844, EC 1.1.1.94). Catalysed by glycerol-3-phosphate dehydrogenase (NAD(P)+): gpsA.
  sn-Glycerol 3-phosphate <=> Glycerol. ATP + Glycerol <=> ADP + sn-Glycerol 3-phosphate (R00847, EC 2.7.1.30). Catalysed by glycerol kinase: P2W74_01040, glpK (P2W74_22150).
  sn-Glycerol 3-phosphate <=> Glycerone phosphate. sn-Glycerol 3-phosphate + FAD <=> Glycerone phosphate + FADH2 (R00848, EC 1.1.5.3). Catalysed by glycerol-3-phosphate dehydrogenase: P2W74_01045, glpD (P2W74_01375); glycerol-3-phosphate dehydrogenase subunit B: glpB (P2W74_07580); glycerol-3-phosphate dehydrogenase subunit C: glpC (P2W74_07575).
  sn-Glycerol 3-phosphate <=> 1-Acyl-sn-glycerol 3-phosphate. Acyl phosphate + sn-Glycerol 3-phosphate <=> 1-Acyl-sn-glycerol 3-phosphate + Orthophosphate (R12241, EC 2.3.1.275). Catalysed by acyl phosphate:glycerol-3-phosphate acyltransferase: plsY (P2W74_03250).
  Acylglycerone phosphate <=> O-Alkylglycerone phosphate. Acylglycerone phosphate + Long-chain alcohol <=> O-Alkylglycerone phosphate + Long-chain acid anion (R04311, EC 2.5.1.26). Catalysed by alkyldihydroxyacetonephosphate synthase: P2W74_01050.
  1-Organyl-2-lyso-sn-glycero-3-phosphocholine <=> 1-Radyl-2-acyl-sn-glycero-3-phosphocholine. 1-Radyl-2-acyl-sn-glycero-3-phosphocholine + H2O <=> 1-Organyl-2-lyso-sn-glycero-3-phosphocholine + Carboxylate (R07387, EC 3.1.1.4). Catalysed by phospholipase A1/A2: pldA.
  1,2-Diacyl-sn-glycerol <=> Phosphatidate. ATP + 1,2-Diacyl-sn-glycerol <=> ADP + Phosphatidate (R02240, EC 2.7.1.107). Catalysed by diacylglycerol kinase (ATP): P2W74_21540.
  N-Acetyl-D-glucosamine 6-phosphate <=> D-Glucosamine 6-phosphate. N-Acetyl-D-glucosamine 6-phosphate + H2O <=> D-Glucosamine 6-phosphate + Acetate (R02059, EC 3.5.1.25). Catalysed by N-acetylglucosamine-6-phosphate deacetylase: P2W74_14600, nagA (P2W74_16170).
  N-Acetyl-D-glucosamine 6-phosphate <=> N-Acetyl-D-mannosamine 6-phosphate (R02087, EC 5.1.3.9). Catalysed by N-acylglucosamine-6-phosphate 2-epimerase: P2W74_04650.
  N-Acetyl-D-glucosamine 6-phosphate <=> N-Acetylmuramic acid 6-phosphate. (R)-Lactate + N-Acetyl-D-glucosamine 6-phosphate <=> N-Acetylmuramic acid 6-phosphate + H2O (R08555, EC 4.2.1.126). Catalysed by N-acetylmuramic acid 6-phosphate etherase: murQ (P2W74_06070), murQ (P2W74_06780).
  Ethylene glycol <=> Glycolaldehyde. Ethylene glycol + NAD+ <=> Glycolaldehyde + NADH + H+ (R01781, EC 1.1.1.77). Catalysed by lactaldehyde reductase: fucO (P2W74_04550).
  Lactosylceramide <=> Globotriaosylceramide. H2O + Globotriaosylceramide <=> D-Galactose + Lactosylceramide (R05961, EC 3.2.1.22). Catalysed by alpha-galactosidase: P2W74_06140, P2W74_18930.
  5-Dehydro-4-deoxy-D-glucuronate <=> (4S)-4,6-Dihydroxy-2,5-dioxohexanoate (R04383, EC 5.3.1.17). Catalysed by 4-deoxy-L-threo-5-hexosulose-uronate ketol-isomerase: kduI (P2W74_04310).
  4-Deoxy-L-threo-hex-4-enopyranuronate <=> 5-Dehydro-4-deoxy-D-glucuronate (R13196, EC 4.2.99.25). Catalysed by unsaturated pyranuronate lyase: P2W74_00025.
  Ethanolamine <=> Acetaldehyde. Ethanolamine <=> Acetaldehyde + Ammonia (R00749, EC 4.3.1.7). Catalysed by ethanolamine ammonia-lyase large subunit: eutB (P2W74_06710); ethanolamine ammonia-lyase small subunit: eutC (P2W74_06715); ethanolamine utilization protein EutA: eutA (P2W74_06705).
  Phosphatidylglycerophosphate <=> Phosphatidylglycerol. Phosphatidylglycerophosphate + H2O <=> Phosphatidylglycerol + Orthophosphate (R02029, EC 3.1.3.27). Catalysed by phosphatidylglycerophosphatase A: pgpA (P2W74_17400); phosphatidylglycerophosphatase B: pgpB (P2W74_11145).
  Cardiolipin <=> Phosphatidylglycerol. 2 Phosphatidylglycerol <=> Cardiolipin + Glycerol (R07390, EC 2.7.8.-). Catalysed by cardiolipin synthase A/B: cls (P2W74_10685), clsB (P2W74_15615).
  Cardiolipin <=> Phosphatidylglycerol. Phosphatidylglycerol + Phosphatidylethanolamine <=> Cardiolipin + Ethanolamine (R11062, EC 2.7.8.-). Catalysed by cardiolipin synthase C: family.
  D-Glucose 6-phosphate <=> D-Glucose. ATP + D-Glucose <=> ADP + D-Glucose 6-phosphate (R00299, EC 2.7.1.2). Catalysed by glucokinase: glk; glucokinase: P2W74_08215.
  D-Glucose 6-phosphate <=> D-Fructose 6-phosphate (R00771, EC 5.3.1.9). Catalysed by glucose-6-phosphate isomerase: pgi.
  Lactosylceramide <=> Glucosylceramide. Lactosylceramide + H2O <=> Glucosylceramide + D-Galactose (R03355, EC 3.2.1.23). Catalysed by beta-galactosidase: P2W74_17840.
  Glutathione <=> Cys-Gly. Glutathione + H2O <=> Cys-Gly + L-Glutamate (R00494, EC 3.4.19.13). Catalysed by gamma-glutamyltranspeptidase / glutathione hydrolase: ggt (P2W74_01260).
  Cys-Gly <=> Glycine + L-Cysteine. Cys-Gly + H2O <=> L-Cysteine + Glycine (R00899, EC 3.4.11.1, 3.4.11.2, 3.4.11.23, 3.4.13.-). Catalysed by leucyl aminopeptidase: P2W74_06455, pepA (P2W74_20270); aminopeptidase N: pepN (P2W74_14805); dipeptidase D: pepD (P2W74_18365); PepB aminopeptidase: pepB (P2W74_06265).
  Glutathione <=> (5-L-Glutamyl)-L-amino acid. Glutathione + L-Amino acid <=> Cys-Gly + (5-L-Glutamyl)-L-amino acid (R01262, EC 2.3.2.2). Catalysed by gamma-glutamyltranspeptidase / glutathione hydrolase: ggt.
  Glutathione <=> R-S-Glutathione. RX + Glutathione <=> Halide + R-S-Glutathione (R03522, EC 2.5.1.18). Catalysed by glutathione S-transferase: yfcF (P2W74_07315), gstA (P2W74_12660), P2W74_15335, P2W74_21385.
  R-S-Glutathione <=> R-S-Cysteinylglycine. R-S-Glutathione + H2O <=> R-S-Cysteinylglycine + L-Glutamate (R03916, EC 2.3.2.2). Catalysed by gamma-glutamyltranspeptidase / glutathione hydrolase: ggt.
  R-S-Cysteinylglycine <=> S-Substituted L-cysteine. R-S-Cysteinylglycine + H2O <=> S-Substituted L-cysteine + Glycine (R04951, EC 3.4.11.1, 3.4.11.2, 3.4.11.23, 3.4.13.-). Catalysed by leucyl aminopeptidase: P2W74_06455, pepA; aminopeptidase N: pepN; dipeptidase D: pepD; PepB aminopeptidase: pepB.
  Glutathione disulfide <=> Glutathione. 2 Glutathione + NADP+ <=> Glutathione disulfide + NADPH + H+ (R00115, EC 1.8.1.7). Catalysed by glutathione reductase (NADPH): gorA (P2W74_00955).
  Glutathione <=> 5-Oxoproline + Cys-Gly. Glutathione <=> Cys-Gly + 5-Oxoproline (R11861, EC 4.3.2.7). Catalysed by glutathione-specific gamma-glutamylcyclotransferase: P2W74_10525.
  Glutathione disulfide <=> Glutathione. Hydrogen peroxide + 2 Glutathione <=> Glutathione disulfide + 2 H2O (R00274, EC 1.11.1.9). Catalysed by glutathione peroxidase: P2W74_13135, P2W74_13940.
  Tetrathionate <=> Thiosulfate. Tetrathionate + 2 e- <=> 2 Thiosulfate (R10150). Catalysed by tetrathionate reductase subunit A: ttrA (P2W74_12990); tetrathionate reductase subunit B: ttrB (P2W74_12980); tetrathionate reductase subunit C: ttrC (P2W74_12985).
  L-Fucose <=> L-Fuculose (R03163, EC 5.3.1.25, 5.3.1.3). Catalysed by L-fucose/D-arabinose isomerase: fucI (P2W74_04515).
  L-Fuculose <=> L-Fuculose 1-phosphate. ATP + L-Fuculose <=> ADP + L-Fuculose 1-phosphate (R03241, EC 2.7.1.51). Catalysed by L-fuculokinase: fucK (P2W74_04510).
  L-Fuculose 1-phosphate <=> Glycerone phosphate. L-Fuculose 1-phosphate <=> Glycerone phosphate + (S)-Lactaldehyde (R02262, EC 4.1.2.17). Catalysed by L-fuculose-phosphate aldolase: fucA.
  Pyridoxal <=> Pyridoxal phosphate. Pyridoxal phosphate + H2O <=> Pyridoxal + Orthophosphate (R00173, EC 3.1.3.74). Catalysed by pyridoxal phosphatase: P2W74_15735; sugar-phosphatase / pyridoxal phosphatase: yigL.
  (R)-Malate <=> Pyruvate. (R)-Malate + NAD+ <=> Pyruvate + CO2 + NADH + H+ (R00215, EC 1.1.1.83). Catalysed by tartrate dehydrogenase/decarboxylase / D-malate dehydrogenase: P2W74_13715.
  (R,R)-Tartaric acid <=> Oxaloacetate. (R,R)-Tartaric acid <=> Oxaloacetate + H2O (R00339, EC 4.2.1.32). Catalysed by L(+)-tartrate dehydratase alpha subunit: ttdA (P2W74_03240); L(+)-tartrate dehydratase beta subunit: ttdB (P2W74_03235).
  4-Hydroxy-2-oxoglutarate <=> Glyoxylate. 4-Hydroxy-2-oxoglutarate <=> Pyruvate + Glyoxylate (R00470, EC 4.1.3.42). Catalysed by 2-dehydro-3-deoxyphosphogluconate aldolase / (4S)-4-hydroxy-2-oxoglutarate aldolase: kdgA.
  L-Asparagine <=> L-Aspartate. L-Asparagine + H2O <=> L-Aspartate + Ammonia (R00485, EC 3.5.1.1). Catalysed by L-asparaginase: ansB (P2W74_03675), ansA (P2W74_13400); L-asparaginase / beta-aspartyl-peptidase: iaaA (P2W74_15410).
  L-Asparagine <=> L-Aspartate. ATP + L-Aspartate + L-Glutamine + H2O <=> AMP + Diphosphate + L-Asparagine + L-Glutamate (R00578, EC 6.3.5.4). Catalysed by asparagine synthase (glutamine-hydrolysing): asnB (P2W74_16185).
  ITP <=> IMP. ITP + H2O <=> IMP + Diphosphate (R00720, EC 3.6.1.66). Catalysed by XTP/dITP diphosphohydrolase: P2W74_03690; nucleoside triphosphate diphosphatase: mazG.
  ITP <=> IDP. ATP + IDP <=> ADP + ITP (R00722, EC 2.7.4.6). Catalysed by nucleoside-diphosphate kinase: ndk.
  Ethanol <=> Acetaldehyde. Ethanol + NADP+ <=> Acetaldehyde + NADPH + H+ (R00746, EC 1.1.1.2). Catalysed by alcohol/geraniol dehydrogenase (NADP+): P2W74_20220.
  Ethanol <=> Acetaldehyde. Ethanol + NAD+ <=> Acetaldehyde + NADH + H+ (R00754, EC 1.1.1.1). Catalysed by alcohol dehydrogenase: fucO; S-(hydroxymethyl)glutathione dehydrogenase / alcohol dehydrogenase: P2W74_11750; alcohol dehydrogenase: eutG (P2W74_06695); acetaldehyde dehydrogenase / alcohol dehydrogenase: adhE; alcohol dehydrogenase, propanol-preferring: adhP; alcohol dehydrogenase: fucO, yiaY.
  ADP-ribose <=> D-Ribose 5-phosphate. ADP-ribose + H2O <=> AMP + D-Ribose 5-phosphate (R01054, EC 3.6.1.13, 3.6.1.-). Catalysed by ADP-ribose diphosphatase: nudF (P2W74_03335); ADP compounds hydrolase: nudE (P2W74_01490).
  Butanal <=> Butanoyl-CoA. Butanal + CoA + NAD+ <=> Butanoyl-CoA + NADH + H+ (R01172, EC 1.2.1.10). Catalysed by acetaldehyde dehydrogenase / alcohol dehydrogenase: adhE.
  2-Oxosuccinamate <=> Oxaloacetate. 2-Oxosuccinamate + H2O <=> Oxaloacetate + Ammonia (R00348, EC 3.5.1.3). Catalysed by omega-amidase: P2W74_18400.
  Acyl-[acyl-carrier protein] <=> trans-2,3-Dehydroacyl-[acyl-carrier protein]. Acyl-[acyl-carrier protein] + NADP+ <=> trans-2,3-Dehydroacyl-[acyl-carrier protein] + NADPH + H+ (R01404, EC 1.3.1.10). Catalysed by enoyl-[acyl-carrier protein] reductase I: fabI.
  2-Dehydro-3-deoxy-D-xylonate <=> Pyruvate. 2-Dehydro-3-deoxy-D-xylonate <=> Pyruvate + Glycolaldehyde (R01782, EC 4.1.2.28). Catalysed by 2-dehydro-3-deoxy-D-pentonate aldolase: P2W74_01355, P2W74_22410.
  D-Xylose <=> D-Xylulose (R01432, EC 5.3.1.5). Catalysed by xylose isomerase: xylA.
  Cob(I)alamin <=> Cobamide coenzyme. ATP + Cob(I)alamin <=> Triphosphate + Cobamide coenzyme (R01492, EC 2.5.1.154, 2.5.1.17). Catalysed by ethanolamine utilization cobalamin adenosyltransferase: eutT (P2W74_06665); cob(I)alamin adenosyltransferase: cobO.
  Deoxycytidine <=> dCMP. dCMP + H2O <=> Deoxycytidine + Orthophosphate (R01664, EC 3.1.3.5, 3.1.3.89). Catalysed by 5'-nucleotidase: nagD; 5'/3'-nucleotidase: surE; 5'-deoxynucleotidase: yfbR; 5'-nucleotidase / UDP-sugar diphosphatase: ushA.
  Butanoic acid <=> Butanoyl-CoA. Butanoyl-CoA + Acetate <=> Butanoic acid + Acetyl-CoA (R01179, EC 2.8.3.8). Catalysed by acetate CoA/acetoacetate CoA-transferase alpha subunit: atoD.
  Pyridoxal <=> Pyridoxamine. Pyridoxamine + H2O + Oxygen <=> Pyridoxal + Ammonia + Hydrogen peroxide (R01710, EC 1.4.3.5). Catalysed by pyridoxamine 5'-phosphate oxidase: pdxH.
  Pyridoxal <=> Pyridoxine. Pyridoxine + Oxygen <=> Pyridoxal + Hydrogen peroxide (R01711, EC 1.4.3.5). Catalysed by pyridoxamine 5'-phosphate oxidase: pdxH.
  (R)-S-Lactoylglutathione <=> (R)-Lactate. (R)-S-Lactoylglutathione + H2O <=> Glutathione + (R)-Lactate (R01736, EC 3.1.2.6). Catalysed by hydroxyacylglutathione hydrolase: gloB (P2W74_18485).
